Nostoc-punctiforme (paromita98/RECONSTRUCTION-OF-GENOME-SCALE-METABOLIC-MODEL): indole-3-acetate biosynthesis II
Organism: Nostoc punctiforme
9 reactions and 2 genes.

1. Acetamide amidohydrolase (rxn00231_c0), EC 3.5.1.4
   H2O + Acetamide → NH3 + Acetate  (cytosol)
   Genes: NC_010628_1_2780117_2781472

2. L-Tryptophan:2-oxoglutarate aminotransferase (rxn00483_c0), EC 2.6.1.1, 2.6.1.57, 2.6.1.27
   2-Oxoglutarate + L-Tryptophan ⇌ L-Glutamate + Indolepyruvate  (cytosol)
   Genes: NC_010628_1_241149_239992

3. 5-Hydroxy-L-tryptophan:2-oxoglutarate aminotransferase (rxn01947_c0), EC 2.6.1.1, 2.6.1.57, 2.6.1.27
   2-Oxoglutarate + 5-Hydroxy-L-tryptophan ⇌ L-Glutamate + 5-Hydroxyindolepyruvate  (cytosol)
   Genes: NC_010628_1_241149_239992

4. 2-phenylacetamide amidohydrolase (rxn01843_c0), EC 3.5.1.4
   H2O + H+ + 2-Phenylacetamide → NH3 + PACT  (cytosol)
   Genes: NC_010628_1_2780117_2781472

5. Indole-3-acetamide amidohydrolase (rxn02222_c0), EC 3.5.1.4
   H2O + Indole-3-acetamide → NH3 + Indoleacetate  (cytosol)
   Genes: NC_010628_1_2780117_2781472

6. 4-Guanidinobutanamide amidohydrolase (rxn02275_c0), EC 3.5.1.4
   H2O + 4-Guanidinobutanamide → NH3 + 4-Guanidinobutanoate  (cytosol)
   Genes: NC_010628_1_2780117_2781472

7. AMID5 (rxn03839_c0), EC 3.5.1.4
   H2O + Acrylamide → NH3 + Acrylate  (cytosol)
   Genes: NC_010628_1_2780117_2781472

8. Acylamide aminohydrolase (rxn03869_c0), EC 3.5.1.4
   H2O + Benzamide → NH3 + Benzoate  (cytosol)
   Genes: NC_010628_1_2780117_2781472

9. Monocarboxylic acid amide amidohydrolase (rxn06522_c0), EC 3.5.1.4
   H2O + Monocarboxylic acid amide → NH3 + Carboxylic acid  (cytosol)
   Genes: NC_010628_1_2780117_2781472

Genes: NC_010628_1_2780117_2781472, NC_010628_1_241149_239992